One subsystem of cleanWorkspace (franciscozorrilla/Chalmers-iGEM2018), a genome-scale metabolic model of an organism or community that the file does not name: 460 reactions.

Boundary reactions, system, closed by default: benzo[a]pyrene; naphthalene; aflatoxin B1; trichloroethene; bromobenzene; 7,12-dimethylbenz[a]anthracene; 4-(n-nitrosomethylamino)-1-(3-pyridyl)-1-butanone; 1-nitronaphthalene; 1,1-dichloroethylene; 1,2-dibromoethane; TAG-extraction; chylomicron; VLDL; HDL; LDL; chylomicron remnant; VLDL remnant; HDL remnant; LDL remnant; SMCFA-blood-pool; valeric acid; hexanoic acid; heptylic acid; octanoic acid; nonanoic acid; decanoic acid; undecylic acid; NEFA blood pool in; linoleate; linolenate; phytanic acid; alanine; asparagine; tyrosine; cysteine; arginine; glycine; proline; serine; aspartate; glutamate; HCO3-; H+; zinc; K+; Ca2+; choline; ethanolamine; glycerol; ornithine; sulfite; phospholipids extracellular pool; methylimidazoleacetic acid; 4-aminobutyrate; dopamine; noradrenaline; 5-hydroxy-L-tryptophan; adrenaline; Fe3+; D-aspartate; D-alanine; ethanol; 5-formyl-THF; PNP; lactose; H2S; 1-methylnicotinamide; thiamin-P; thiamin-PPP; heme; dihydroneopterin; biotin; biocytin; heparan sulfate proteoglycan; keratan sulfate I; keratan sulfate I, degradation product 1; keratan sulfate II (core 2-linked); keratan sulfate II (core 4-linked); chondroitin sulfate A (GalNAc4S-GlcA) proteoglycan; chondroitin sulfate B - dermatan sulfate (IdoA2S-GalNAc4S) proteoglycan; chondroitin sulfate C (GalNAc6S-GlcA) proteoglycan; chondroitin sulfate D (GlcNAc6S-GlcA2S) proteoglycan; chondroitin sulfate E (GalNAc4,6diS-GlcA) proteoglycan; hyaluronate; hyaluronan biosynthesis, precursor 1; de-Fuc form of PA6; PA6; n2m2nmasn; sialyl-Tn antigen; disialyl-T antigen; estradiol-17beta 3-glucuronide; LPL; sarcosine; acetoacetate; pyruvate; (R)-3-hydroxybutanoate; L-lactate; D-lactate; mannose; xylitol; fructose; galactose; ADP-ribose; nicotinate; riboflavin; pyridoxine; pantothenate; folate; retinol; iodide; nitrite; chloride; alpha-tocopherol; alpha-tocotrienol; gamma-tocopherol; gamma-tocotrienol; ITP; dITP; hemoglobin; ascorbate; thiamin; hydrogen-cyanide; homoserine; lepidimoide; leukotriene F4; malonate; oxalate; chitin-component; lipoic acid; glucosamine; selenate; 2-acetyl-1-alkyl-sn-glycero-3-phosphocholine; 1-organyl-2-lyso-sn-glycero-3-phosphocholine; citrulline; apoC-lys; D-xylose; glycophosphatidylinositol-(GPI)-anchored-protein-precursor; 10-formyl-THF; 10-formyl-THF-glu(5); 10-formyl-THF-glu(6); 10-formyl-THF-glu(7); fatty acid-retinol pool; 13-cis-retinoyl-glucuronide; 24R,25-dihyoxyvitamin D2; (24R)-24,25-dihydroxycalciol; 4-nitrocatechol; 25-hydroxyvitamin D2; calcidiol; 2-hydroxybutyrate; 2-methylcitrate.

Boundary reactions, system, closed by default: 3,4-dihydroxyphenylethyleneglycol; L-dopa; cGMP; L-3-amino-isobutanoate; D-3-amino-isobutanoate; 4-hydroxy-debrisoquine; 4-hydroxyphenylacetate; isocaproic-aldehyde; 4-hydroxy-tolbutamide; 4-nitrophenyl-sulfate; 4-pyridoxate; 5-alpha-dihydrotestosterone; 5alpha-dihydrotestosterone-glucuronide; 5alpha-dihydrotestosterone-sulfate; pentaglutamyl-folate(DHF); 5-hydroxy-omeprazole; 5-methyl-THF; pentaglutamyl-folate(THF); hexaglutamyl-folate(DHF); 6beta-hydroxytestosterone; hexaglutamyl-folate(THF); heptaglutamyl-folate(DHF); heptaglutamyl-folate(THF); L-arabitol; acetaldehyde; acetone; type III A glycolipid; type IIIAb; N-acetylglucosamine; acetylcholine; sialyl(1,3)-sialyl(2,6)-galactosylgloboside; sialyl(2,3)-sialyl(2,6)-galactosylgloboside; 3,8-LD1; disialylgalactosylgloboside; VI3NeuAc-nLc6Cer; adenine; adenosine; ADP; ADP-ribose-2-phosphate; etiocholan-3alpha-ol-17-one 3-glucuronide; 1-alkyl-2-lysoglycerol-3-phosphocholine; AKG; beta-alanine; aldosterone; AMP; androsterone; androsterone-glucuronide; antipyrine; alpha-pinene-oxide; (+)-alpha-pinene; 20alpha-hydroxy-4-pregnen-3-one; aquacob(III)alamin; L-arabinose; bilirubin-bisglucuronoside; bilirubin-monoglucuronoside; bilirubin; cAMP; beta-carotene; (-)-trans-carveol; calcitroic acid; cys-gly; cholate; glycocholate; taurocholate; glycochenodeoxycholate; taurochenodeoxycholate; cholesterol; citrate; CMP; CO; coumarin; creatine; cytosine; L-carnitine; cortisol; corticosterone; cytidine; deoxycytidine; deoxyadenosine; 5-deoxyadenosine; debrisoquin; deoxyguanosine; dehydroascorbic acid; dehydroepiandrosterone sulfate; dihydrofolate; digalactosylceramidesulfate; deoxyinosine; edaravone; 2,6-dimethylheptanoyl-carnitine; dopamine-3-O-sulfate; deoxyribose; deoxyuridine; aflatoxin B1-exo-8,9-epoxide; ebastine; hydroxylated-ebastine; estradiol-17beta; 16-glucuronide-estriol; estrone-glucuronide; estrone 3-sulfate; formate; III3Fuc-nLc6Cer; glycolipid; fucacgalfucgalacglcgalgluside heparan sulfate; IV3NeuAc,III3Fuc-nLc4Cer; IV3Neu5Ac,III4Fuc-Lc4Cer; fucfuc132galacglcgal14acglcgalgluside heparan sulfate; fucfucfucgalacglc13galacglcgal14acglcgalgluside heparan sulfate; fucfucfucgalacglcgal14acglcgalgluside heparan sulfate; lacto-N-fucopentaosyl-III-ceramide; fucgalfucgalacglcgalgluside heparan sulfate; fucosyl-galactosylgloboside; 6-deoxy-L-galactose; gal-glcnac-gal-globoside; galfuc12gal14acglcgalgluside heparan sulfate; galfucgalacglcgal14acglcgalgluside heparan sulfate; galgalfucfucgalacglcgalacglcgal14acglcgalgluside heparan sulfate; galgalgalthcrm heparan sulfate; globoside; GD1beta; (5-L-glutamyl)-L-amino acid; GD1c; GDP; betaine; glycerate; GMP; GP1c; GP1calpha; GQ1b; GQ1balpha; guanosine; GT1a; GSSG; GSH; GTP; guanine; H2O2; 4-hydroxy-17beta-estradiol; umbelliferone; 6-hydroxypaclitaxel; hypoxanthine; IDP; IMP; inositol; inosine; cystine; leukotriene A4; leukotriene B4; leukotriene C4; LTD4; leukotriene E4.

Boundary reactions, system, closed by default: limonene; maltose; maltotriose; L-metanephrine; 3-mercaptolactate-cysteine-disulfide; methylglyoxal; NAD+; NADP+; nicotinamide; nifedipine; hydroxy-nifedipine; NO; norepinephrine sulfate; O2-; 9-O-acetylated-GD3; 9-O-acetylated-GT3; hydroxide; omeprazole; (1R,2S)-naphthalene 1,2-oxide; [protein]-L-lysine; perillyl alcohol; phylloquinone; progesterone; D-proline; prostaglandin D2; prostaglandin E1; prostaglandin E2; prostaglandin F2alpha; pyridoxamine; pyridoxal; ribitol; retinoate; retinoyl-glucuronide; ribose; D-serine; (S)-3-sulfolactate; sphingosylphosphorylcholine; sphinganine-1-phosphate; sphingosine-1-phosphate; serotonin; starch structure 1; starch structure 2; succinate; sucrose; D-tagatose; taurine; paclitaxel; thiocyanate; THF; thymine; thymidine; thyroxine; tolbutamide; trehalose; triiodothyronine; 3,5,3-triiodothyronine-4-sulfate; testosterone; testosterone glucuronide; testosterone sulfate; thiosulfate; thromboxane A2; tyramine-O-sulfate; UDP; UMP; uracil; urea; uridine; UTP; vitamin D2; vitamin D3; 12-hydroxydodecanoic acid; 14-hydroxytetradecanoic acid; 16-hydroxyhexadecanoic acid; 19-hydroxytestosterone; galactosylglycerol; maltodecaose; phenylacetylglycine; XTP; itaconate; estriol; etiocholanolone; D-ornithine; D-arginine; ADP-glucose; ADP-mannose; D-ribulose; creatinine; glucose-1,6-bisphosphate; hyodeoxycholate; glycodeoxycholate; L-iduronic acid; 4-nitrophenyl-phosphate; 5-L-gamma-glutamyl; agmatine; D-glucitol; G00022; G00032; G00086; N-acetyl-D-mannosamine; orotate; pyridoxal-phosphate; spermine dialdehyde; xanthurenate; homovanillate; G00040; G00079; G00082; G00083; V3(NeuAc)2-Gb5Cer; n5m2masn; coproporphyrin I; coproporphyrin III; gpi_sig; dgpi_prot heparan sulfate; dem2emgacpail_prot heparan sulfate; glcnac-alpha-1,4-core 2; 3-deoxy-D-glycero-D-galacto-2-nonulosonic acid; eumelanin; core 5; core 7; core 8; mem2emgacpail_prot heparan sulfate; 4-hydroxyretinoic acid; m3gacpail_prot heparan sulfate; spermine; dolichol; glycogen; albumin; cholesterol-ester pool.

Boundary reactions, system, enters the system: propanoate; butyrate; glucose; histidine; isoleucine; leucine; lysine; methionine; phenylalanine; threonine; tryptophan; valine; water; oxygen; glutamine; phosphate; acetate.

Boundary reactions, system, leaves the system: VLDL; HDL; LDL; chylomicron remnant; VLDL remnant; HDL remnant; LDL remnant; NEFA blood pool out; carbon dioxide; ammonium.

Boundary reactions, system, both ways: sulfate; urate; Fe2+; Na+.

Subsystem: Exchange reactions